Lysine biosynthesis in an organism or community that the file does not name
Subsystem of 1352.14893 (emmamglass/ProbioticsAndWomensHealth), a genome-scale metabolic model of an organism or community that the file does not name. It holds 10 reactions and 17 genes.
The model file names no subsystems; reactions are grouped by the subsystem or pathway that their identifiers have in BiGG, VMH, KEGG or MetaCyc, so a group may be only a fragment of its pathway.
Gene identifiers with a prefix, such as efc:EFAU004_00470, appear to be sequence matches in KEGG and can belong to other species.

1. Acetyl-CoA:L-2,3,4,5-tetrahydrodipicolinate N2-acetyltransferase, EC 2.3.1.89
   tetrahydrodipicolinate + H2O + Acetyl-CoA ⇌ L-2-Acetamido-6-oxopimelate + CoA  (cytosol)
   Genes: efc:EFAU004_00470

2. Acetyl-L,L-diaminopimelate aminotransferase, EC 2.6.1.-
   2-Oxoglutarate + N-acetyl-LL-2,6-diaminopimelate ⇌ L-Glutamate + L-2-Acetamido-6-oxopimelate  (cytosol)
   Genes: efc:EFAU004_00474

3. 2-Aminoadipic Aminotransferase, EC 2.6.1.39
   L-2-Aminoadipate + 2-Oxoglutarate ⇌ 2-Oxoadipate + L-Glutamate  (cytosol)
   Genes: cazo:G3A45_01270 or dml:Dmul_28110 or sti:Sthe_2225

4. N6-Acetyl-LL-2,6-diaminoheptanedioate amidohydrolase, EC 3.5.1.47
   N-acetyl-LL-2,6-diaminopimelate + H2O ⇌ LL-2,6-Diaminopimelate + Acetate  (cytosol)
   Genes: mpg:Theba_1365

5. N-Succinyl-LL-2,6-diaminoheptanedioate amidohydrolase, EC 3.5.1.18
   N-Succinyl-L-2,6-diaminopimelate + H2O ⇌ Succinate + LL-2,6-Diaminopimelate  (cytosol)
   Genes: efau:EFAU085_02097 or lacy:A4V08_35160 or stc:str1127 or efc:EFAU004_01214

6. DAPE, EC 5.1.1.7
   LL-2,6-Diaminopimelate ⇌ meso-2,6-Diaminopimelate  (cytosol)
   Genes: efau:EFAU085_00407

7. DAP-decarboxylase, EC 4.1.1.20
   meso-2,6-Diaminopimelate + H+ → CO2 + L-Lysine  (cytosol)
   Genes: caer:CSV91_01285 or efc:EFAU004_00466 or odi:ODI_R2449

8. UDP-N-acetylmuramoyl-L-alanyl-D-glutamyl-meso-2,6-diaminopimeloyl-D-alanyl-D-alanine synthetase, EC 6.3.2.10, 6.3.2.15
   Ala-Ala + UDP-N-acetylmuramoyl-L-alanyl-D-gamma-glutamyl-meso-2-6-diaminopimelate + ATP ⇌ ADP + Phosphate + H+ + UDP-N-acetylmuramoyl-L-alanyl-D-glutamyl-6-carboxy-L-lysyl-D-alanyl- D-alanine  (cytosol)
   Genes: slac:SKTS_14590 or efu:HMPREF0351_10179

9. (S)-2,3,4,5-tetrahydropyridine-2,6-dicarboxylate:NAD(P)+ oxidoreductase, EC 1.3.1.26
   NAD + tetrahydrodipicolinate ⇌ Dihydrodipicolinate + NADH + H+  (cytosol)
   Genes: efc:EFAU004_00469

10. (S)-2,3,4,5-tetrahydropyridine-2,6-dicarboxylate:NAD(P)+ oxidoreductase, EC 1.3.1.26
   NADP + tetrahydrodipicolinate ⇌ NADPH + H+ + Dihydrodipicolinate  (cytosol)
   Genes: efc:EFAU004_00469

Genes: efc:EFAU004_00470, mpg:Theba_1365, efau:EFAU085_02097, lacy:A4V08_35160, stc:str1127, efc:EFAU004_01214, caer:CSV91_01285, efc:EFAU004_00466, odi:ODI_R2449, cazo:G3A45_01270, dml:Dmul_28110, sti:Sthe_2225, slac:SKTS_14590, efu:HMPREF0351_10179, efc:EFAU004_00474, efc:EFAU004_00469, efau:EFAU085_00407